Pathway: Dioxin degradation - Bacillus sp. SD-4
KEGG pathway basd00621
Organism: Bacillus sp. SD-4 (Prokaryotes > Bacteria > Bacilli > Bacillus)
Genes are placed on KEGG's reference pathway by orthology. The organism may not use every step.
Class: Metabolism > Xenobiotics biodegradation and metabolism

[Reactions]
- 2-Hydroxy-2,4-pentadienoate => 4-Hydroxy-2-oxopentanoate. 2-Hydroxy-2,4-pentadienoate + H2O <=> 4-Hydroxy-2-oxopentanoate (R02601, EC 4.2.1.80). Catalysed by 2-keto-4-pentenoate hydratase: LCG60_12270.
- 4-Hydroxy-2-oxopentanoate => Pyruvate + Acetaldehyde. Acetaldehyde + Pyruvate <=> 4-Hydroxy-2-oxopentanoate (R00750, EC 4.1.3.39). Catalysed by 4-hydroxy 2-oxovalerate aldolase: dmpG (LCG60_12260).
- Acetaldehyde => Acetyl-CoA. Acetaldehyde + CoA + NAD+ <=> Acetyl-CoA + NADH + H+ (R00228, EC 1.2.1.10). Catalysed by acetaldehyde dehydrogenase: LCG60_12265.
- 2-Hydroxymuconate <=> gamma-Oxalocrotonate (R03966, EC 5.3.2.6). Catalysed by 4-oxalocrotonate tautomerase: LCG60_12250, LCG60_22220.
- gamma-Oxalocrotonate => 2-Hydroxy-2,4-pentadienoate. gamma-Oxalocrotonate <=> 2-Hydroxy-2,4-pentadienoate + CO2 (R02602, EC 4.1.1.77). Catalysed by 2-oxo-3-hexenedioate decarboxylase: LCG60_12255.
